# De Novo Triacylglycerol Biosynthesis TG(10:0/a-17:0/i-20:0) (SMP0108814, PW109857)

Organism: Bos taurus
Category: Metabolic

## Reactions
1. NADH + Dihydroxyacetone phosphate + Hydrogen Ion => NAD + Glycerol 3-phosphate; catalysed by Glycerol-3-phosphate dehydrogenase [NAD(+)], cytoplasmic (GPD1)
2. Decanoyl-CoA + Glycerol 3-phosphate => Coenzyme A + LPA(10:0/0:0); catalysed by Dihydroxyacetone phosphate acyltransferase (GNPAT)
3. Transport: LPA(10:0/0:0) [Mitochondrial Outer Membrane] => LPA(10:0/0:0) [Endoplasmic Reticulum Membrane]
4. Anteisoheptadecanoyl-CoA + LPA(10:0/0:0) => Coenzyme A + PA(10:0/a-17:0); catalysed by 1-acyl-sn-glycerol-3-phosphate acyltransferase alpha (AGPAT1)
5. PA(10:0/a-17:0) + Water => DG(10:0/a-17:0/0:0) + Phosphate; catalysed by Lipin 1 (LPIN1)
6. DG(10:0/a-17:0/0:0) + Isoeicosanoyl-CoA => Coenzyme A + TG(10:0/a-17:0/i-20:0); catalysed by Diacylglycerol O-acyltransferase 1 (DGAT1)

## Linked pathways
Glycolysis via Dihydroxyacetone phosphate

## Proteins
Glycerol-3-phosphate dehydrogenase [NAD(+)], cytoplasmic (GPD1, Q5EA88); Dihydroxyacetone phosphate acyltransferase (GNPAT, A4IF87); Lipin 1 (LPIN1, E1BPE8); Diacylglycerol O-acyltransferase 1 (DGAT1, Q8MK44); 1-acyl-sn-glycerol-3-phosphate acyltransferase alpha (AGPAT1, Q95JH2)

## Metabolites
Anteisoheptadecanoyl-CoA; Coenzyme A; DG(10:0/a-17:0/0:0); Decanoyl-CoA; Dihydroxyacetone phosphate; Glycerol 3-phosphate; Hydrogen Ion; Isoeicosanoyl-CoA; LPA(10:0/0:0); NAD; NADH; PA(10:0/a-17:0); Phosphate; TG(10:0/a-17:0/i-20:0); Water

## Description
A triglyceride (TG, triacylglycerol, TAG, or triacylglyceride) is an ester derived from glycerol and three fatty acids. Triglycerides are the main constituents of body fat in humans and other animals, as well as vegetable fat. They are also present in the blood to enable the bidirectional transference of adipose fat and blood glucose from the liver, and are a major component of human skin oils (Wikipedia). De novo biosynthesis of triglycerides is also known as the phosphatidic acid pathway, and it is mainly associated with the liver and adipose tissue. All membrane-localized enzymes are coloured dark green in the image. First, dihydroxyacetone phosphate (or glycerone phosphate) from glycolysis is used by the cytosolic enzyme glycerol-3-phosphate dehydrogenase [NAD(+)] to synthesize sn-glycerol 3-phosphate. Second, the mitochondrial outer membrane enzyme glycerol-3-phosphate acyltransferase esterifies an acyl-group to the sn-1 position of sn-glycerol 3-phosphate to form 1-acyl-sn-glycerol 3-phosphate (lysophosphatidic acid or LPA). The next three steps are localized to the endoplasmic reticulum membrane. The enzyme 1-acyl-sn-glycerol-3-phosphate acyltransferase converts LPA into phosphatidic acid (1,2-diacyl-sn-glycerol 3-phosphate) by esterifying an acyl-group to the sn-2 position of the glycerol backbone. Next, magnesium-dependent phosphatidate phosphatase catalyzes the conversion of phosphatidic acid into diacylglycerol. Last, the enzyme diacylglycerol O-acyltransferase synthesizes triacylglycerol from diacylglycerol and a fatty acyl-CoA.